A KEGG organism pathway
Organism: Brucella canis HSK A52141 (Prokaryotes > Bacteria > Alphaproteobacteria > Brucella)
Genes are placed on KEGG's reference pathway by orthology. The organism may not use every step.

Reaction sequence 1:
Step 1: Propanoyl-CoA => (S)-Methylmalonyl-CoA. ATP + Propanoyl-CoA + HCO3- <=> ADP + Orthophosphate + (S)-Methylmalonyl-CoA (R01859, EC 6.4.1.3). Catalysed by propionyl-CoA carboxylase alpha subunit: BCA52141_I3277.
Step 2: (S)-Methylmalonyl-CoA <=> (R)-Methylmalonyl-CoA. (R)-Methylmalonyl-CoA <=> (S)-Methylmalonyl-CoA (R02765, EC 5.1.99.1). Catalysed by methylmalonyl-CoA/ethylmalonyl-CoA epimerase: BCA52141_I0419.
Step 3: (R)-Methylmalonyl-CoA <=> Succinyl-CoA (R00833, EC 5.4.99.2). Catalysed by methylmalonyl-CoA mutase: BCA52141_I3275.

Further reactions:
* Propanoyl-CoA <=> Propenoyl-CoA. Electron-transferring flavoprotein + Propanoyl-CoA <=> Reduced electron-transferring flavoprotein + Propenoyl-CoA (R04432, EC 1.3.8.1). Catalysed by butyryl-CoA dehydrogenase: BCA52141_II0554.
* Propenoyl-CoA <=> 3-Hydroxypropionyl-CoA. 3-Hydroxypropionyl-CoA <=> Propenoyl-CoA + H2O (R03045, EC 4.2.1.17). Catalysed by enoyl-CoA hydratase: BCA52141_I1702, BCA52141_II0889, BCA52141_II1441; 3-hydroxyacyl-CoA dehydrogenase / enoyl-CoA hydratase / 3-hydroxybutyryl-CoA epimerase: BCA52141_II0074.
* 3-Oxopropanoate => Acetyl-CoA. 3-Oxopropanoate + CoA + NAD+ <=> Acetyl-CoA + CO2 + NADH + H+ (R00705, EC 1.2.1.18, 1.2.1.27). Catalysed by malonate-semialdehyde dehydrogenase (acetylating) / methylmalonate-semialdehyde dehydrogenase: BCA52141_I2268.
* 3-Oxopropanoate => Acetyl-CoA. 3-Oxopropanoate + CoA + NADP+ <=> Acetyl-CoA + CO2 + NADPH + H+ (R00706, EC 1.2.1.18). Catalysed by malonate-semialdehyde dehydrogenase (acetylating) / methylmalonate-semialdehyde dehydrogenase: BCA52141_I2268.
* (Z)-But-2-ene-1,2,3-tricarboxylate <=> (2S,3R)-3-Hydroxybutane-1,2,3-tricarboxylate. (2S,3R)-3-Hydroxybutane-1,2,3-tricarboxylate <=> (Z)-But-2-ene-1,2,3-tricarboxylate + H2O (R04425, EC 4.2.1.99). Catalysed by aconitate hydratase A / 2-methylisocitrate dehydratase: BCA52141_I1548.
* (2S,3R)-3-Hydroxybutane-1,2,3-tricarboxylate <=> Succinate. (2S,3R)-3-Hydroxybutane-1,2,3-tricarboxylate <=> Pyruvate + Succinate (R00409, EC 4.1.3.30). Catalysed by isocitrate/methylisocitrate lyase: BCA52141_I2608.
* Propanoyl-CoA <=> Propionyladenylate. Propionyladenylate + CoA <=> AMP + Propanoyl-CoA (R00926, EC 6.2.1.1, 6.2.1.17). Catalysed by acetyl-CoA synthetase: BCA52141_I2305, BCA52141_II0547; propionyl-CoA synthetase: BCA52141_I2425.
* Propionyladenylate <=> Propanoate. ATP + Propanoate <=> Diphosphate + Propionyladenylate (R01354, EC 6.2.1.1, 6.2.1.17). Catalysed by acetyl-CoA synthetase: BCA52141_I2305, BCA52141_II0547; propionyl-CoA synthetase: BCA52141_I2425.
* Thiamin diphosphate + 2-Oxobutanoate => 2-(alpha-Hydroxypropyl)thiamine diphosphate. 2-Oxobutanoate + Thiamin diphosphate <=> 2-(alpha-Hydroxypropyl)thiamine diphosphate + CO2 (R10996, EC 1.2.4.4). Catalysed by 2-oxoisovalerate dehydrogenase E1 component subunit alpha: BCA52141_II0445; 2-oxoisovalerate dehydrogenase E1 component subunit beta: BCA52141_II0442; 2-oxoisovalerate dehydrogenase E1 component: BCA52141_II1186, BCA52141_II1445.
* 2-(alpha-Hydroxypropyl)thiamine diphosphate + Enzyme N6-(lipoyl)lysine <=> Enzyme N6-(S-propyldihydrolipoyl)lysine + Thiamin diphosphate (R10997, EC 1.2.4.4). Catalysed by 2-oxoisovalerate dehydrogenase E1 component subunit alpha: BCA52141_II0445; 2-oxoisovalerate dehydrogenase E1 component subunit beta: BCA52141_II0442; 2-oxoisovalerate dehydrogenase E1 component: BCA52141_II1186, BCA52141_II1445.
* Enzyme N6-(S-propyldihydrolipoyl)lysine => Enzyme N6-(dihydrolipoyl)lysine + Propanoyl-CoA. Propanoyl-CoA + Enzyme N6-(dihydrolipoyl)lysine <=> CoA + Enzyme N6-(S-propyldihydrolipoyl)lysine (R10998, EC 2.3.1.168). Catalysed by 2-oxoisovalerate dehydrogenase E2 component (dihydrolipoyl transacylase): BCA52141_II0441.
* Enzyme N6-(dihydrolipoyl)lysine => Enzyme N6-(lipoyl)lysine. Enzyme N6-(dihydrolipoyl)lysine + NAD+ <=> Enzyme N6-(lipoyl)lysine + NADH + H+ (R07618, EC 1.8.1.4). Catalysed by dihydrolipoyl dehydrogenase: BCA52141_I2136, BCA52141_I3373, BCA52141_II0438.
* Propanoate <=> Propanoyl-CoA. Acetyl-CoA + Propanoate <=> Acetate + Propanoyl-CoA (R00928, EC 2.8.3.1). Catalysed by propionate CoA-transferase: BCA52141_I1933.
* Propanoate <=> Propanoyl phosphate. ATP + Propanoate <=> ADP + Propanoyl phosphate (R01353, EC 2.7.2.1). Catalysed by acetate kinase: BCA52141_II0656.
* 3-Oxopropanoate <=> beta-Alanine. L-Alanine + 3-Oxopropanoate <=> Pyruvate + beta-Alanine (R00907, EC 2.6.1.18). Catalysed by beta-alanine--pyruvate transaminase: BCA52141_II1708.
* Acetyl-CoA => Malonyl-CoA. ATP + Acetyl-CoA + HCO3- <=> ADP + Orthophosphate + Malonyl-CoA (R00742, EC 6.4.1.2). Catalysed by acetyl-CoA carboxylase, biotin carboxylase subunit: BCA52141_I0279; acetyl-CoA carboxylase carboxyl transferase subunit alpha: BCA52141_I1958, BCA52141_I3279; acetyl-CoA carboxylase carboxyl transferase subunit beta: BCA52141_I1829; acetyl-CoA carboxylase biotin carboxyl carrier protein: BCA52141_I0277.
* (S)-Methylmalonate semialdehyde => Propanoyl-CoA. (S)-Methylmalonate semialdehyde + CoA + NAD+ <=> Propanoyl-CoA + CO2 + NADH + H+ (R00935, EC 1.2.1.27). Catalysed by malonate-semialdehyde dehydrogenase (acetylating) / methylmalonate-semialdehyde dehydrogenase: BCA52141_I2268.
* Succinate <=> Succinyl-CoA. ATP + Succinate + CoA <=> ADP + Orthophosphate + Succinyl-CoA (R00405, EC 6.2.1.5). Catalysed by succinyl-CoA synthetase alpha subunit: BCA52141_I2122; succinyl-CoA synthetase beta subunit: BCA52141_I2121.
* Glycerone phosphate => Methylglyoxal. Glycerone phosphate <=> Methylglyoxal + Orthophosphate (R01016, EC 4.2.3.3). Catalysed by methylglyoxal synthase: BCA52141_II1498.
* (S)-Lactate <=> Lactoyl-CoA. Lactoyl-CoA + Propanoate <=> (S)-Lactate + Propanoyl-CoA (R01449, EC 2.8.3.1). Catalysed by propionate CoA-transferase: BCA52141_I1933.

This pathway is Propanoate metabolism - Brucella canis HSK A52141.
KEGG pathway bsk00640
Class: Metabolism > Carbohydrate metabolism
